OptFlux repository model iCG238: Transport, Extracellular
Organism: an organism that the file does not name
44 reactions and 7 genes.

1. acetate reversible transport via proton symport (ACt2r)
   Acetate_C2H3O2 [extraorganism] + H+_H [extraorganism] ⇌ Acetate_C2H3O2 [cytosol] + H+_H [cytosol]

2. _2-oxoglutarate reversible transport via symport (AKGt2r)
   2-Oxoglutarate [extraorganism] + H+_H [extraorganism] ⇌ 2-Oxoglutarate [cytosol] + H+_H [cytosol]

3. L-asparagine reversible transport via proton symport (ASNt2r)
   L-Asparagine_C4H8N2O3 [extraorganism] + H+_H [extraorganism] ⇌ L-Asparagine_C4H8N2O3 [cytosol] + H+_H [cytosol]

4. glycolate transport via proton symport, reversible (GLYCLTt2r)
   Glycolate_C2H3O3 [extraorganism] + H+_H [extraorganism] ⇌ Glycolate_C2H3O3 [cytosol] + H+_H [cytosol]

5. potassium reversible transport via proton symport (Kt2r)
   H+_H [extraorganism] + potassium_K [extraorganism] ⇌ H+_H [cytosol] + potassium_K [cytosol]
   Genes: (BLBBGE_574) and (BLBBGE_575)

6. sodium proton antiporter (H:NA is 1:1) (NAt3_1)
   H+_H [extraorganism] + Sodium_Na [cytosol] ⇌ H+_H [cytosol] + Sodium_Na [extraorganism]

7. L-phenylalanine reversible transport via proton symport (PHEt2r)
   H+_H [extraorganism] + L-Phenylalanine_C9H11NO2 [extraorganism] ⇌ H+_H [cytosol] + L-Phenylalanine_C9H11NO2 [cytosol]

8. L-proline reversible transport via proton symport (PROt2r)
   H+_H [extraorganism] + L-Proline_C5H9NO2 [extraorganism] ⇌ H+_H [cytosol] + L-Proline_C5H9NO2 [cytosol]

9. pyruvate reversible transport via proton symport (PYRt2r)
   H+_H [extraorganism] + Pyruvate_C3H3O3 [extraorganism] ⇌ H+_H [cytosol] + Pyruvate_C3H3O3 [cytosol]

10. L-tryptophan reversible transport via proton symport (TRPt2r)
   H+_H [extraorganism] + L-Tryptophan_C11H12N2O2 [extraorganism] ⇌ H+_H [cytosol] + L-Tryptophan_C11H12N2O2 [cytosol]

11. L-tyrosine reversible transport via proton symport (TYRt2r)
   H+_H [extraorganism] + L-Tyrosine_C9H11NO3 [extraorganism] ⇌ H+_H [cytosol] + L-Tyrosine_C9H11NO3 [cytosol]

12. phosphate transport in/out via three Na+ symporter (PIt7)
   3 Sodium_Na [extraorganism] + Phosphate_HO4P [extraorganism] ⇌ 3 Sodium_Na [cytosol] + Phosphate_HO4P [cytosol]
   Genes: BLBBGE_368

13. Pantothenate sodium symporter (PNTOt4)
   Sodium_Na [extraorganism] + (R)-Pantothenate_C9H16NO5 [extraorganism] → Sodium_Na [cytosol] + (R)-Pantothenate_C9H16NO5 [cytosol]

14. L-serine via sodium symport (SERt4)
   Sodium_Na [extraorganism] + L-Serine_C3H7NO3 [extraorganism] → Sodium_Na [cytosol] + L-Serine_C3H7NO3 [cytosol]

15. L-aspartate transport in via proton symport (ASPt2)
   L-Aspartate_C4H6NO4 [extraorganism] + H+_H [extraorganism] → L-Aspartate_C4H6NO4 [cytosol] + H+_H [cytosol]
   Genes: BLBBGE_358

16. CO2 transporter via diffusion (CO2t)
   CO2_CO2 [extraorganism] ⇌ CO2_CO2 [cytosol]

17. formate transport via diffusion (FORt)
   Formate_CH1O2 [extraorganism] ⇌ Formate_CH1O2 [cytosol]

18. D-fructose transport in via uniport (FRUt1r)
   D-Fructose_C6H12O6 [extraorganism] ⇌ D-Fructose_C6H12O6 [cytosol]
   Genes: BLBBGE_199

19. Fumarate transport via proton symport (2 H) (FUMt2_2)
   Fumarate_C4H2O4 [extraorganism] + 2 H+_H [extraorganism] → Fumarate_C4H2O4 [cytosol] + 2 H+_H [cytosol]
   Genes: BLBBGE_358

20. L-glutamate transport via proton symport (GLUt2r)
   L-Glutamate_C5H8NO4 [extraorganism] + H+_H [extraorganism] → L-Glutamate_C5H8NO4 [cytosol] + H+_H [cytosol]
   Genes: BLBBGE_358

21. Glyceraldehyde facilitated diffusion (GLYALDt)
   D-Glyceraldehyde_C3H6O3 [extraorganism] ⇌ D-Glyceraldehyde_C3H6O3 [cytosol]
   Genes: BLBBGE_460

22. glycerol transport via channel (GLYCt)
   Glycerol_C3H8O3 [cytosol] ⇌ Glycerol_C3H8O3 [extraorganism]
   Genes: BLBBGE_460

23. Glycine transport via diffusion (GLYt)
   Glycine_C2H5NO2 [extraorganism] ⇌ Glycine_C2H5NO2 [cytosol]
   Genes: BLBBGE_460

24. H2O transport via diffusion (H2Ot)
   H2O_H2O [extraorganism] ⇌ H2O_H2O [cytosol]

25. L-arginine transport via ABC system (ARGabc), EC 3.6.3.21
   L-Arginine_C6H15N4O2 [extraorganism] + ATP_C10H12N5O13P3 [cytosol] + H2O_H2O [cytosol] → ADP_C10H12N5O10P2 [cytosol] + L-Arginine_C6H15N4O2 [cytosol] + H+_H [cytosol] + Phosphate_HO4P [cytosol]

26. L-cysteine transport via ABC system (CYSabc), EC 3.6.3.21
   ATP_C10H12N5O13P3 [cytosol] + L-Cysteine_C3H7NO2S [extraorganism] + H2O_H2O [cytosol] → ADP_C10H12N5O10P2 [cytosol] + L-Cysteine_C3H7NO2S [cytosol] + H+_H [cytosol] + Phosphate_HO4P [cytosol]

27. iron (II) transport via ABC system (FE2abc)
   ATP_C10H12N5O13P3 [cytosol] + Fe2+_Fe [extraorganism] + H2O_H2O [cytosol] → ADP_C10H12N5O10P2 [cytosol] + Fe2+_Fe [cytosol] + H+_H [cytosol] + Phosphate_HO4P [cytosol]
   Genes: BLBBGE_127

28. L-glutamine transport via ABC system (GLNabc), EC 3.6.3.21
   ATP_C10H12N5O13P3 [cytosol] + L-Glutamine_C5H10N2O3 [extraorganism] + H2O_H2O [cytosol] → ADP_C10H12N5O10P2 [cytosol] + L-Glutamine_C5H10N2O3 [cytosol] + H+_H [cytosol] + Phosphate_HO4P [cytosol]

29. L-histidine transport via ABC system (HISabc), EC 3.6.3.21
   ATP_C10H12N5O13P3 [cytosol] + H2O_H2O [cytosol] + L-Histidine_C6H9N3O2 [extraorganism] → ADP_C10H12N5O10P2 [cytosol] + H+_H [cytosol] + L-Histidine_C6H9N3O2 [cytosol] + Phosphate_HO4P [cytosol]

30. L-isoleucine transport via ABC system (ILEabc)
   ATP_C10H12N5O13P3 [cytosol] + H2O_H2O [cytosol] + L-Isoleucine_C6H13NO2 [extraorganism] → ADP_C10H12N5O10P2 [cytosol] + H+_H [cytosol] + L-Isoleucine_C6H13NO2 [cytosol] + Phosphate_HO4P [cytosol]

31. L-leucine transport via ABC system (LEUabc)
   ATP_C10H12N5O13P3 [cytosol] + H2O_H2O [cytosol] + L-Leucine_C6H13NO2 [extraorganism] → ADP_C10H12N5O10P2 [cytosol] + H+_H [cytosol] + L-Leucine_C6H13NO2 [cytosol] + Phosphate_HO4P [cytosol]

32. L-lysine transport via ABC system (LYSabc), EC 3.6.3.21
   ATP_C10H12N5O13P3 [cytosol] + H2O_H2O [cytosol] + L-Lysine_C6H15N2O2 [extraorganism] → ADP_C10H12N5O10P2 [cytosol] + H+_H [cytosol] + L-Lysine_C6H15N2O2 [cytosol] + Phosphate_HO4P [cytosol]

33. L-methionine transport via ABC system (METabc)
   ATP_C10H12N5O13P3 [cytosol] + H2O_H2O [cytosol] + L-Methionine_C5H11NO2S [extraorganism] → ADP_C10H12N5O10P2 [cytosol] + H+_H [cytosol] + L-Methionine_C5H11NO2S [cytosol] + Phosphate_HO4P [cytosol]

34. sulfate transport via ABC system (SULabc), EC 3.6.3.25
   ATP_C10H12N5O13P3 [cytosol] + H2O_H2O [cytosol] + Sulfate_O4S [extraorganism] → ADP_C10H12N5O10P2 [cytosol] + H+_H [cytosol] + Phosphate_HO4P [cytosol] + Sulfate_O4S [cytosol]

35. thiamine transport via ABC system (THMabc)
   ATP_C10H12N5O13P3 [cytosol] + H2O_H2O [cytosol] + Thiamin_C12H17N4OS [extraorganism] → ADP_C10H12N5O10P2 [cytosol] + H+_H [cytosol] + Phosphate_HO4P [cytosol] + Thiamin_C12H17N4OS [cytosol]

36. L-threonine transport via ABC system (THRabc)
   ATP_C10H12N5O13P3 [cytosol] + H2O_H2O [cytosol] + L-Threonine_C4H9NO3 [extraorganism] → ADP_C10H12N5O10P2 [cytosol] + H+_H [cytosol] + Phosphate_HO4P [cytosol] + L-Threonine_C4H9NO3 [cytosol]

37. L-valine transport via ABC system (VALabc)
   ATP_C10H12N5O13P3 [cytosol] + H2O_H2O [cytosol] + L-Valine_C5H11NO2 [extraorganism] → ADP_C10H12N5O10P2 [cytosol] + H+_H [cytosol] + Phosphate_HO4P [cytosol] + L-Valine_C5H11NO2 [cytosol]

38. Malate transport via proton symport (2 H) (MALt2_2)
   2 H+_H [extraorganism] + L-Malate_C4H4O5 [extraorganism] → 2 H+_H [cytosol] + L-Malate_C4H4O5 [cytosol]
   Genes: BLBBGE_358

39. Nicotinic acid uptake (NACUP)
   Nicotinate_C6H4NO2 [extraorganism] → Nicotinate_C6H4NO2 [cytosol]

40. ammonia reversible transport (NH4t)
   Ammonium_H4N [extraorganism] ⇌ Ammonium_H4N [cytosol]

41. o2 transport (diffusion) (O2t)
   O2_O2 [extraorganism] ⇌ O2_O2 [cytosol]

42. Phorphobilinogen transport (PPBNGt)
   Porphobilinogen_C10H13N2O4 [extraorganism] ⇌ Porphobilinogen_C10H13N2O4 [cytosol]

43. succinate transport via proton symport (2 H) (SUCCt2_2)
   2 H+_H [extraorganism] + Succinate_C4H4O4 [extraorganism] → 2 H+_H [cytosol] + Succinate_C4H4O4 [cytosol]
   Genes: BLBBGE_358

44. Urea transport via facilitate diffusion (UREAt)
   Urea_CH4N2O [extraorganism] ⇌ Urea_CH4N2O [cytosol]
   Genes: BLBBGE_460

Genes: BLBBGE_358, BLBBGE_127, BLBBGE_199, BLBBGE_460, BLBBGE_574, BLBBGE_575, BLBBGE_368